AGORA 1.03 Ruminococcus torques ATCC 27756: Tyrosine metabolism
Organism: Ruminococcus torques ATCC 27756
3 reactions and 2 genes.

reaction | equation | compartment | EC | gene rule | PMID
PPND: prephenate dehydrogenase | Nicotinamide adenine dinucleotide + Prephenate -> 3-(4-hydroxyphenyl)pyruvate + carbon dioxide + Nicotinamide adenine dinucleotide - reduced | cytosol | 1.3.1.12 | 411460.6.peg.1065 | -
TYRTA: Tyrosine Transaminase | 2-Oxoglutarate + L-tyrosine <-> 3-(4-hydroxyphenyl)pyruvate + L-glutamate(1-) | cytosol | 2.6.1.1, 2.6.1.5, 2.6.1.57 | 411460.6.peg.792 | -
PPND2: PrephenateNADP+ oxidoreductase(decarboxylating) | Nicotinamide adenine dinucleotide phosphate + Prephenate -> 3-(4-hydroxyphenyl)pyruvate + carbon dioxide + Nicotinamide adenine dinucleotide phosphate - reduced | cytosol | 1.3.1.13 | 411460.6.peg.1065 | -